A KEGG organism pathway
Organism: Burkholderia mallei 6 (Prokaryotes > Bacteria > Betaproteobacteria > Burkholderia)
Projected from a reference pathway through KEGG orthologs, so not all of it need apply to this organism.

[Reaction sequence 1 (genes listed for only part of it)]
(1) L-Leucine <=> 4-Methyl-2-oxopentanoate. L-Leucine + 2-Oxoglutarate <=> 4-Methyl-2-oxopentanoate + L-Glutamate (R01090, EC 2.6.1.42). Catalysed by branched-chain amino acid aminotransferase: ilvE (DM78_305).
(2) 4-Methyl-2-oxopentanoate + Enzyme N6-(lipoyl)lysine => [Dihydrolipoyllysine-residue (2-methylpropanoyl)transferase] S-(3-methylbutanoyl)dihydrolipoyllysine. 4-Methyl-2-oxopentanoate + Thiamin diphosphate <=> 3-Methyl-1-hydroxybutyl-ThPP + CO2 (R07601, EC 1.2.4.4). Catalysed by 2-oxoisovalerate dehydrogenase E1 component subunit alpha: bkdA1 (DM78_4393); 2-oxoisovalerate dehydrogenase E1 component subunit beta: bkdA2 (DM78_4392). Then: 3-Methyl-1-hydroxybutyl-ThPP + Enzyme N6-(lipoyl)lysine <=> [Dihydrolipoyllysine-residue (2-methylpropanoyl)transferase] S-(3-methylbutanoyl)dihydrolipoyllysine + Thiamin diphosphate (R07602, EC 1.2.4.4). Catalysed by 2-oxoisovalerate dehydrogenase E1 component subunit alpha: bkdA1; 2-oxoisovalerate dehydrogenase E1 component subunit beta: bkdA2.
(3) [Dihydrolipoyllysine-residue (2-methylpropanoyl)transferase] S-(3-methylbutanoyl)dihydrolipoyllysine => 3-Methylbutanoyl-CoA + Enzyme N6-(dihydrolipoyl)lysine. 3-Methylbutanoyl-CoA + Enzyme N6-(dihydrolipoyl)lysine <=> CoA + [Dihydrolipoyllysine-residue (2-methylpropanoyl)transferase] S-(3-methylbutanoyl)dihydrolipoyllysine (R04097, EC 2.3.1.168). Catalysed by 2-oxoisovalerate dehydrogenase E2 component (dihydrolipoyl transacylase): bkdB (DM78_4391).
(4) Enzyme N6-(dihydrolipoyl)lysine => Enzyme N6-(lipoyl)lysine. Enzyme N6-(dihydrolipoyl)lysine + NAD+ <=> Enzyme N6-(lipoyl)lysine + NADH + H+ (R07618, EC 1.8.1.4). Catalysed by dihydrolipoyl dehydrogenase: lpdA (DM78_1603), lpdA (DM78_2018), lpdA (DM78_4390).
(5) From the product of step 3: 3-Methylbutanoyl-CoA => 3-Methylcrotonyl-CoA. 3-Methylbutanoyl-CoA + FAD <=> 3-Methylcrotonyl-CoA + FADH2 (R04095, EC 1.3.8.4, 1.3.8.7). Catalysed by acyl-CoA dehydrogenase: DM78_2351, DM78_3004, DM78_4676, DM78_513; isovaleryl-CoA dehydrogenase: DM78_3414.
(6) 3-Methylcrotonyl-CoA => 3-Methylglutaconyl-CoA. ATP + 3-Methylcrotonyl-CoA + HCO3- <=> ADP + Orthophosphate + 3-Methylglutaconyl-CoA (R04138, EC 6.4.1.4). Catalysed by 3-methylcrotonyl-CoA carboxylase alpha subunit: DM78_3417; 3-methylcrotonyl-CoA carboxylase beta subunit: DM78_3415.
(7) 3-Methylglutaconyl-CoA <=> (S)-3-Hydroxy-3-methylglutaryl-CoA. (S)-3-Hydroxy-3-methylglutaryl-CoA <=> 3-Methylglutaconyl-CoA + H2O (R02085, EC 4.2.1.18). Catalysed by methylglutaconyl-CoA hydratase: DM78_3416.
(8) (S)-3-Hydroxy-3-methylglutaryl-CoA => Acetoacetate. Reaction R01360. No gene is listed for this step.

[Further reactions]
- 3-Methyl-2-oxobutanoic acid + Thiamin diphosphate => 2-Methyl-1-hydroxypropyl-ThPP. 3-Methyl-2-oxobutanoic acid + Thiamin diphosphate <=> 2-Methyl-1-hydroxypropyl-ThPP + CO2 (R07599, EC 1.2.4.4). Catalysed by 2-oxoisovalerate dehydrogenase E1 component subunit alpha: bkdA1; 2-oxoisovalerate dehydrogenase E1 component subunit beta: bkdA2.
- 2-Methyl-1-hydroxypropyl-ThPP + Enzyme N6-(lipoyl)lysine <=> [Dihydrolipoyllysine-residue (2-methylpropanoyl)transferase] S-(2-methylpropanoyl)dihydrolipoyllysine + Thiamin diphosphate (R07600, EC 1.2.4.4). Catalysed by 2-oxoisovalerate dehydrogenase E1 component subunit alpha: bkdA1; 2-oxoisovalerate dehydrogenase E1 component subunit beta: bkdA2.
- (S)-3-Methyl-2-oxopentanoic acid + Thiamin diphosphate => 2-Methyl-1-hydroxybutyl-ThPP. (S)-3-Methyl-2-oxopentanoic acid + Thiamin diphosphate <=> 2-Methyl-1-hydroxybutyl-ThPP + CO2 (R07603, EC 1.2.4.4). Catalysed by 2-oxoisovalerate dehydrogenase E1 component subunit alpha: bkdA1; 2-oxoisovalerate dehydrogenase E1 component subunit beta: bkdA2.
- Enzyme N6-(lipoyl)lysine + 2-Methyl-1-hydroxybutyl-ThPP => [Dihydrolipoyllysine-residue (2-methylpropanoyl)transferase] S-(2-methylbutanoyl)dihydrolipoyllysine + Thiamin diphosphate. 2-Methyl-1-hydroxybutyl-ThPP + Enzyme N6-(lipoyl)lysine <=> [Dihydrolipoyllysine-residue (2-methylpropanoyl)transferase] S-(2-methylbutanoyl)dihydrolipoyllysine + Thiamin diphosphate (R07604, EC 1.2.4.4). Catalysed by 2-oxoisovalerate dehydrogenase E1 component subunit alpha: bkdA1; 2-oxoisovalerate dehydrogenase E1 component subunit beta: bkdA2.
- [Dihydrolipoyllysine-residue (2-methylpropanoyl)transferase] S-(2-methylbutanoyl)dihydrolipoyllysine => (S)-2-Methylbutanoyl-CoA + Enzyme N6-(dihydrolipoyl)lysine. (S)-2-Methylbutanoyl-CoA + Enzyme N6-(dihydrolipoyl)lysine <=> CoA + [Dihydrolipoyllysine-residue (2-methylpropanoyl)transferase] S-(2-methylbutanoyl)dihydrolipoyllysine (R03174, EC 2.3.1.168). Catalysed by 2-oxoisovalerate dehydrogenase E2 component (dihydrolipoyl transacylase): bkdB.
- (S)-2-Methylbutanoyl-CoA => 2-Methylbut-2-enoyl-CoA. (S)-2-Methylbutanoyl-CoA + Acceptor <=> 2-Methylbut-2-enoyl-CoA + Reduced acceptor (R03172, EC 1.3.8.7). Catalysed by acyl-CoA dehydrogenase: DM78_2351, DM78_3004, DM78_4676, DM78_513.
- 2-Methylbut-2-enoyl-CoA => (2S,3S)-3-Hydroxy-2-methylbutanoyl-CoA. (2S,3S)-3-Hydroxy-2-methylbutanoyl-CoA <=> 2-Methylbut-2-enoyl-CoA + H2O (R04204, EC 4.2.1.17). Catalysed by enoyl-CoA hydratase: DM78_3601; 3-hydroxyacyl-CoA dehydrogenase / enoyl-CoA hydratase / 3-hydroxybutyryl-CoA epimerase: DM78_14.
- (2S,3S)-3-Hydroxy-2-methylbutanoyl-CoA <=> 2-Methylacetoacetyl-CoA. (2S,3S)-3-Hydroxy-2-methylbutanoyl-CoA + NAD+ <=> 2-Methylacetoacetyl-CoA + NADH + H+ (R04203, EC 1.1.1.35). Catalysed by 3-hydroxyacyl-CoA dehydrogenase / enoyl-CoA hydratase / 3-hydroxybutyryl-CoA epimerase: DM78_14.
- 2-Methylacetoacetyl-CoA => Propanoyl-CoA + Acetyl-CoA. Propanoyl-CoA + Acetyl-CoA <=> CoA + 2-Methylacetoacetyl-CoA (R00927, EC 2.3.1.16). Catalysed by acetyl-CoA acyltransferase: DM78_1761, DM78_391.
- Acetyl-CoA <=> Acetoacetyl-CoA. 2 Acetyl-CoA <=> CoA + Acetoacetyl-CoA (R00238, EC 2.3.1.16, 2.3.1.9). Catalysed by acetyl-CoA C-acetyltransferase: DM78_1761, DM78_13, DM78_1648, DM78_1653, DM78_2845; acetyl-CoA acyltransferase: DM78_1761, DM78_391.
- [Dihydrolipoyllysine-residue (2-methylpropanoyl)transferase] S-(2-methylpropanoyl)dihydrolipoyllysine => 2-Methylpropanoyl-CoA + Enzyme N6-(dihydrolipoyl)lysine. 2-Methylpropanoyl-CoA + Enzyme N6-(dihydrolipoyl)lysine <=> CoA + [Dihydrolipoyllysine-residue (2-methylpropanoyl)transferase] S-(2-methylpropanoyl)dihydrolipoyllysine (R02662, EC 2.3.1.168). Catalysed by 2-oxoisovalerate dehydrogenase E2 component (dihydrolipoyl transacylase): bkdB.
- 2-Methylpropanoyl-CoA => 2-Methylprop-2-enoyl-CoA. 2-Methylpropanoyl-CoA + Acceptor <=> 2-Methylprop-2-enoyl-CoA + Reduced acceptor (R02661, EC 1.3.8.7). Catalysed by acyl-CoA dehydrogenase: DM78_2351, DM78_3004, DM78_4676, DM78_513.
- 2-Methylprop-2-enoyl-CoA => (S)-3-Hydroxyisobutyryl-CoA. 2-Methylprop-2-enoyl-CoA + H2O <=> (S)-3-Hydroxyisobutyryl-CoA (R04224, EC 4.2.1.17). Catalysed by enoyl-CoA hydratase: DM78_3601; 3-hydroxyacyl-CoA dehydrogenase / enoyl-CoA hydratase / 3-hydroxybutyryl-CoA epimerase: DM78_14.
- (S)-3-Hydroxyisobutyrate <=> (S)-Methylmalonate semialdehyde. (S)-3-Hydroxyisobutyrate + NAD+ <=> (S)-Methylmalonate semialdehyde + NADH + H+ (R05066, EC 1.1.1.31). Catalysed by 3-hydroxyisobutyrate dehydrogenase: DM78_4383.
- (S)-Methylmalonate semialdehyde => Methylmalonate. (S)-Methylmalonate semialdehyde + NAD+ + H2O <=> Methylmalonate + NADH + H+ (R03869, EC 1.2.1.3). Catalysed by aldehyde dehydrogenase (NAD+): DM78_1638, DM78_2077.
- 3-Methylcrotonyl-CoA <=> 3-Hydroxyisovaleryl-CoA. 3-Hydroxyisovaleryl-CoA <=> 3-Methylcrotonyl-CoA + H2O (R04137, EC 4.2.1.17). Catalysed by enoyl-CoA hydratase: DM78_3601; 3-hydroxyacyl-CoA dehydrogenase / enoyl-CoA hydratase / 3-hydroxybutyryl-CoA epimerase: DM78_14.
- Acetoacetate <=> Acetoacetyl-CoA. Succinyl-CoA + Acetoacetate <=> Succinate + Acetoacetyl-CoA (R00410, EC 2.8.3.5). Catalysed by 3-oxoacid CoA-transferase subunit A: DM78_2106; 3-oxoacid CoA-transferase subunit B: DM78_2105.
- L-Valine <=> 3-Methyl-2-oxobutanoic acid. L-Valine + 2-Oxoglutarate <=> 3-Methyl-2-oxobutanoic acid + L-Glutamate (R01214, EC 2.6.1.42). Catalysed by branched-chain amino acid aminotransferase: ilvE.
- 2-Methyl-3-oxopropanoate => Propanoyl-CoA. 2-Methyl-3-oxopropanoate + CoA + NAD+ <=> Propanoyl-CoA + CO2 + NADH + H+ (R00922, EC 1.2.1.27). Catalysed by malonate-semialdehyde dehydrogenase (acetylating) / methylmalonate-semialdehyde dehydrogenase: mmsA (DM78_3504), mmsA (DM78_62).
- L-Isoleucine <=> (S)-3-Methyl-2-oxopentanoic acid. L-Isoleucine + 2-Oxoglutarate <=> (S)-3-Methyl-2-oxopentanoic acid + L-Glutamate (R02199, EC 2.6.1.42). Catalysed by branched-chain amino acid aminotransferase: ilvE.
- L-3-Aminoisobutanoate <=> (S)-Methylmalonate semialdehyde. L-Alanine + (S)-Methylmalonate semialdehyde <=> Pyruvate + L-3-Aminoisobutanoate (R04187, EC 2.6.1.18). Catalysed by beta-alanine--pyruvate transaminase: DM78_3503, DM78_904.

Name of this pathway: Valine, leucine and isoleucine degradation - Burkholderia mallei 6
KEGG pathway bmae00280
Class: Metabolism > Amino acid metabolism
